Mus musculus (SchroederLabWSU/ecMMU1868-TPS): Pentose phosphate pathway
Organism: Mus musculus
83 reactions and 23 genes.

1. Arabinose reductase (ARABR_EXP_1), EC 1.1.1.2, 1.1.1.21
   L-Arabinose + H+ + NADPH → L-Arabinitol + NADP+  (cytoplasm)
   Genes: Akr1a1

2. L-arabinitol 4-dehydrogenase (ABTD), EC 1.1.1.12
   L-Arabinitol + NAD+ → H+ + NADH + L-Xylulose  (cytoplasm)

3. L-Arabinitol 4-Dehydrogenase (reversible) (ABTD1_REV)
   H+ + NADH + L-Xylulose → D-Arabitol + NAD+  (cytoplasm)

4. L-Arabinitol 4-Dehydrogenase (ABTD1)
   D-Arabitol + NAD+ → H+ + NADH + L-Xylulose  (cytoplasm)

5. L-arabinitol 4-dehydrogenase (reversible) (ABTD_REV), EC 1.1.1.12
   H+ + NADH + L-Xylulose → L-Arabinitol + NAD+  (cytoplasm)

6. Dehydro-L-gulonate decarboxylase (reversible) (DGULND_REV), EC 4.1.1.34
   CO2 + L-Xylulose → 3-Dehydro-L-Gulonate + H+  (cytoplasm)

7. Dehydro-L-gulonate decarboxylase (DGULND), EC 4.1.1.34
   3-Dehydro-L-Gulonate + H+ → CO2 + L-Xylulose  (cytoplasm)

8. Xylulose reductase (XYLUR), EC 1.1.1.10
   H+ + NADPH + L-Xylulose → NADP+ + Xylitol  (cytoplasm)
   Genes: Dcxr

9. Xylose reductase (reversible) (XYLR_REV_EXP_1), EC 1.1.1.21, 1.1.1.307
   NADP+ + Xylitol → H+ + NADPH + Aldehydo-D-Xylose  (cytoplasm)
   Genes: Akr1b1

10. Xylose reductase (XYLR_EXP_1), EC 1.1.1.21, 1.1.1.307
   H+ + NADPH + Aldehydo-D-Xylose → NADP+ + Xylitol  (cytoplasm)
   Genes: Akr1b1

11. Xylose reductase (reversible) (XYLR_REV_EXP_2), EC 1.1.1.21, 1.1.1.307
   NADP+ + Xylitol → H+ + NADPH + Aldehydo-D-Xylose  (cytoplasm)
   Genes: Akr1b8

12. Xylose reductase (XYLR_EXP_2), EC 1.1.1.21, 1.1.1.307
   H+ + NADPH + Aldehydo-D-Xylose → NADP+ + Xylitol  (cytoplasm)
   Genes: Akr1b8

13. Xylitol dehydrogenase  D xyulose forming (XYLTD_D), EC 1.1.1.14, 1.1.1.9
   NAD+ + Xylitol → H+ + NADH + D-Xylulose  (cytoplasm)

14. Xylulokinase (XYLK), EC 2.7.1.17
   ATP + D-Xylulose → ADP + H+ + D-Xylulose 5-Phosphate  (cytoplasm)
   Genes: Xylb

15. Ribulose 5-phosphate 3-epimerase (reversible) (RPE_REV), EC 5.1.3.1
   D-Xylulose 5-Phosphate → D-Ribulose 5-Phosphate  (cytoplasm)
   Genes: Rpe

16. Ribulose 5-phosphate 3-epimerase (RPE), EC 5.1.3.1
   D-Ribulose 5-Phosphate → D-Xylulose 5-Phosphate  (cytoplasm)
   Genes: Rpe

17. Ribulose 5-Phosphate 3-Epimerase (reversible) (RPEc_REV)
   2 D-Xylulose 5-Phosphate → 2 D-Ribulose 5-Phosphate  (cytoplasm)
   Genes: Rpe

18. Ribulose 5-Phosphate 3-Epimerase (RPEc)
   2 D-Ribulose 5-Phosphate → 2 D-Xylulose 5-Phosphate  (cytoplasm)
   Genes: Rpe

19. Transketolase (TKT1_EXP_1), EC 2.2.1.1
   Alpha-D-Ribose 5-Phosphate + D-Xylulose 5-Phosphate → Glyceraldehyde 3-Phosphate + Sedoheptulose 7-Phosphate  (cytoplasm)
   Genes: Tkt

20. Transaldolase (TALA), EC 2.2.1.2
   Glyceraldehyde 3-Phosphate + Sedoheptulose 7-Phosphate → D-Erythrose 4-Phosphate + D-Fructose 6-Phosphate  (cytoplasm)
   Genes: Taldo1

21. Transaldolase (reversible) (TALA_REV), EC 2.2.1.2
   D-Erythrose 4-Phosphate + D-Fructose 6-Phosphate → Glyceraldehyde 3-Phosphate + Sedoheptulose 7-Phosphate  (cytoplasm)
   Genes: Taldo1

22. Transketolase (reversible) (TKT1_REV_EXP_1), EC 2.2.1.1
   Glyceraldehyde 3-Phosphate + Sedoheptulose 7-Phosphate → Alpha-D-Ribose 5-Phosphate + D-Xylulose 5-Phosphate  (cytoplasm)
   Genes: Tkt

23. Phosphopentomutase (reversible) (PPM_REV_EXP_1), EC 5.4.2.2, 5.4.2.7
   Alpha-D-Ribose 5-Phosphate → Alpha-D-Ribose 1-Phosphate  (cytoplasm)
   Genes: Pgm1

24. Phosphopentomutase (PPM_EXP_1), EC 5.4.2.2, 5.4.2.7
   Alpha-D-Ribose 1-Phosphate → Alpha-D-Ribose 5-Phosphate  (cytoplasm)
   Genes: Pgm1

25. Phosphopentomutase (reversible) (PPM_REV_EXP_2), EC 5.4.2.2, 5.4.2.7
   Alpha-D-Ribose 5-Phosphate → Alpha-D-Ribose 1-Phosphate  (cytoplasm)
   Genes: Pgm2

26. Phosphopentomutase (PPM_EXP_2), EC 5.4.2.2, 5.4.2.7
   Alpha-D-Ribose 1-Phosphate → Alpha-D-Ribose 5-Phosphate  (cytoplasm)
   Genes: Pgm2

27. Phosphoribosylpyrophosphate synthetase (PRPPS_EXP_1), EC 2.7.6.1
   ATP + Alpha-D-Ribose 5-Phosphate → AMP + H+ + 5-Phospho-Alpha-D-Ribose 1-Diphosphate  (cytoplasm)
   Genes: Prps1l1

28. Phosphoribosylpyrophosphate synthetase (PRPPS_EXP_2), EC 2.7.6.1
   ATP + Alpha-D-Ribose 5-Phosphate → AMP + H+ + 5-Phospho-Alpha-D-Ribose 1-Diphosphate  (cytoplasm)
   Genes: Prps1

29. Phosphoribosylpyrophosphate synthetase (PRPPS_EXP_3), EC 2.7.6.1
   ATP + Alpha-D-Ribose 5-Phosphate → AMP + H+ + 5-Phospho-Alpha-D-Ribose 1-Diphosphate  (cytoplasm)
   Genes: Prps2

30. Ribose-5-phosphate isomerase (RPI), EC 5.3.1.6
   Alpha-D-Ribose 5-Phosphate → D-Ribulose 5-Phosphate  (cytoplasm)
   Genes: Rpia

31. Ribose-5-phosphate isomerase (reversible) (RPI_REV), EC 5.3.1.6
   D-Ribulose 5-Phosphate → Alpha-D-Ribose 5-Phosphate  (cytoplasm)
   Genes: Rpia

32. Transketolase (TKT1_EXP_2), EC 2.2.1.1
   Alpha-D-Ribose 5-Phosphate + D-Xylulose 5-Phosphate → Glyceraldehyde 3-Phosphate + Sedoheptulose 7-Phosphate  (cytoplasm)
   Genes: Tktl2

33. Transketolase (reversible) (TKT1_REV_EXP_2), EC 2.2.1.1
   Glyceraldehyde 3-Phosphate + Sedoheptulose 7-Phosphate → Alpha-D-Ribose 5-Phosphate + D-Xylulose 5-Phosphate  (cytoplasm)
   Genes: Tktl2

34. Transketolase (TKT1_EXP_3), EC 2.2.1.1
   Alpha-D-Ribose 5-Phosphate + D-Xylulose 5-Phosphate → Glyceraldehyde 3-Phosphate + Sedoheptulose 7-Phosphate  (cytoplasm)
   Genes: Tktl1

35. Transketolase (reversible) (TKT1_REV_EXP_3), EC 2.2.1.1
   Glyceraldehyde 3-Phosphate + Sedoheptulose 7-Phosphate → Alpha-D-Ribose 5-Phosphate + D-Xylulose 5-Phosphate  (cytoplasm)
   Genes: Tktl1

36. Transketolase (TKT2_EXP_1), EC 2.2.1.1
   D-Erythrose 4-Phosphate + D-Xylulose 5-Phosphate → D-Fructose 6-Phosphate + Glyceraldehyde 3-Phosphate  (cytoplasm)
   Genes: Tkt

37. Transketolase (reversible) (TKT2_REV_EXP_1), EC 2.2.1.1
   D-Fructose 6-Phosphate + Glyceraldehyde 3-Phosphate → D-Erythrose 4-Phosphate + D-Xylulose 5-Phosphate  (cytoplasm)
   Genes: Tkt

38. Transketolase (TKT2_EXP_2), EC 2.2.1.1
   D-Erythrose 4-Phosphate + D-Xylulose 5-Phosphate → D-Fructose 6-Phosphate + Glyceraldehyde 3-Phosphate  (cytoplasm)
   Genes: Tktl2

39. Transketolase (reversible) (TKT2_REV_EXP_2), EC 2.2.1.1
   D-Fructose 6-Phosphate + Glyceraldehyde 3-Phosphate → D-Erythrose 4-Phosphate + D-Xylulose 5-Phosphate  (cytoplasm)
   Genes: Tktl2

40. Transketolase (TKT2_EXP_3), EC 2.2.1.1
   D-Erythrose 4-Phosphate + D-Xylulose 5-Phosphate → D-Fructose 6-Phosphate + Glyceraldehyde 3-Phosphate  (cytoplasm)
   Genes: Tktl1

41. Transketolase (reversible) (TKT2_REV_EXP_3), EC 2.2.1.1
   D-Fructose 6-Phosphate + Glyceraldehyde 3-Phosphate → D-Erythrose 4-Phosphate + D-Xylulose 5-Phosphate  (cytoplasm)
   Genes: Tktl1

42. Xylitol dehydrogenase  D xyulose forming (reversible) (XYLTD_D_REV), EC 1.1.1.14, 1.1.1.9
   H+ + NADH + D-Xylulose → NAD+ + Xylitol  (cytoplasm)

43. Xylulose reductase (reversible) (XYLUR_REV), EC 1.1.1.10
   NADP+ + Xylitol → H+ + NADPH + L-Xylulose  (cytoplasm)
   Genes: Dcxr

44. Xylitol:NAD oxidoreductase Pentose and glucuronate interconversions EC:1.1.1.15 (reversible) (r0784_REV), EC 1.1.1.10, 1.1.1.14
   H+ + NADH + L-Xylulose → NAD+ + Xylitol  (cytoplasm)

45. Xylitol:NAD oxidoreductase Pentose and glucuronate interconversions EC:1.1.1.15 (r0784), EC 1.1.1.10, 1.1.1.14
   NAD+ + Xylitol → H+ + NADH + L-Xylulose  (cytoplasm)

46. L-gulonate 3-dehydrogenase (reversible) (GULN3D_REV), EC 1.1.1.45
   3-Dehydro-L-Gulonate + H+ + NADH → L-Gulonate + NAD+  (cytoplasm)

47. L-gulonate 3-dehydrogenase (GULN3D), EC 1.1.1.45
   L-Gulonate + NAD+ → 3-Dehydro-L-Gulonate + H+ + NADH  (cytoplasm)

48. Arabinose reductase (ARABR_EXP_2), EC 1.1.1.2, 1.1.1.21
   L-Arabinose + H+ + NADPH → L-Arabinitol + NADP+  (cytoplasm)
   Genes: Akr7a5

49. Arabinose reductase (ARABR_EXP_3), EC 1.1.1.2, 1.1.1.21
   L-Arabinose + H+ + NADPH → L-Arabinitol + NADP+  (cytoplasm)
   Genes: Akr1b1

50. Deoxyribokinase (DRBK), EC 2.7.1.15
   ATP + 2-Deoxy-D-Ribose → 2-Deoxy-D-Ribose 5-Phosphate + ADP + H+  (cytoplasm)
   Genes: Rbks

51. Deoxyribose-phosphate aldolase (DRPA), EC 4.1.2.4
   2-Deoxy-D-Ribose 5-Phosphate → Acetaldehyde + Glyceraldehyde 3-Phosphate  (cytoplasm)
   Genes: Dera

52. Phosphopentomutase 2 (deoxyribose) (reversible) (PPM2_REV), EC 5.4.2.7
   2-Deoxy-D-Ribose 5-Phosphate → 2-Deoxy-D-Ribose 1-Phosphate  (cytoplasm)
   Genes: Pgm2

53. Phosphopentomutase 2 (deoxyribose) (PPM2), EC 5.4.2.7
   2-Deoxy-D-Ribose 1-Phosphate → 2-Deoxy-D-Ribose 5-Phosphate  (cytoplasm)
   Genes: Pgm2

54. D-ribulokinase (D-ribulose) (RBK_Dr), EC 2.7.1.16, 2.7.1.47
   ATP + D-Ribulose → ADP + H+ + D-Ribulose 5-Phosphate  (cytoplasm)
   Genes: Rbks

55. UDPglucuronate uridine-monophosphohydrolase (UDPG1P)
   H2O + Uridine-5'-Diphosphate-Glucuronate → D-Glucuronate 1-Phosphate + 2 H+ + Uridine-5'-Monophosphate  (cytoplasm)

56. Glucuronate 1-phosphate phosphatase (GUR1PP)
   D-Glucuronate 1-Phosphate + H2O → D-Glucuronate + Orthophosphate  (cytoplasm)

57. UDP-glucuronate glucuronohydrolase (UDPGNP), EC 2.4.1.17
   H2O + Uridine-5'-Diphosphate-Glucuronate → D-Glucuronate + H+ + Uridine Diphosphate  (cytoplasm)

58. Glucose-6-phosphate dehydrogenase, endoplasmic reticulum (G6PDH1er), EC 1.1.1.363, 1.1.1.388
   D-Glucose 6-Phosphate + NAD+ → 6-Phospho-D-Glucono-1,5-Lactone + H+ + NADH  (endoplasmic_reticulum)
   Genes: H6pd

59. Glucose-6-phosphate dehydrogenase, endoplasmic reticulum (reversible) (G6PDH1er_REV), EC 1.1.1.363, 1.1.1.388
   6-Phospho-D-Glucono-1,5-Lactone + H+ + NADH → D-Glucose 6-Phosphate + NAD+  (endoplasmic_reticulum)
   Genes: H6pd

60. Glucose 6 phosphate dehydrogenase  endoplasmic reticulum (G6PDH2er_EXP_1), EC 1.1.1.363, 1.1.1.49
   D-Glucose 6-Phosphate + NADP+ → 6-Phospho-D-Glucono-1,5-Lactone + H+ + NADPH  (endoplasmic_reticulum)
   Genes: H6pd

61. Glucose 6 phosphate dehydrogenase  endoplasmic reticulum (reversible) (G6PDH2er_REV_EXP_1), EC 1.1.1.363, 1.1.1.49
   6-Phospho-D-Glucono-1,5-Lactone + H+ + NADPH → D-Glucose 6-Phosphate + NADP+  (endoplasmic_reticulum)
   Genes: H6pd

62. Glucose 6 phosphate dehydrogenase  endoplasmic reticulum (G6PDH2er_EXP_2), EC 1.1.1.363, 1.1.1.49
   D-Glucose 6-Phosphate + NADP+ → 6-Phospho-D-Glucono-1,5-Lactone + H+ + NADPH  (endoplasmic_reticulum)
   Genes: G6pdx

63. Glucose 6 phosphate dehydrogenase  endoplasmic reticulum (reversible) (G6PDH2er_REV_EXP_2), EC 1.1.1.363, 1.1.1.49
   6-Phospho-D-Glucono-1,5-Lactone + H+ + NADPH → D-Glucose 6-Phosphate + NADP+  (endoplasmic_reticulum)
   Genes: G6pdx

64. 6-phosphogluconolactonase, endoplasmic reticulum (PGLer), EC 3.1.1.31
   6-Phospho-D-Glucono-1,5-Lactone + H2O → 6-Phospho-D-Gluconate + H+  (endoplasmic_reticulum)
   Genes: H6pd

65. Phosphogluconate dehydrogenase, endoplasmic reticulum (GNDer), EC 1.1.1.351, 1.1.1.44
   6-Phospho-D-Gluconate + NADP+ → CO2 + NADPH + D-Ribulose 5-Phosphate  (endoplasmic_reticulum)
   Genes: Pgd

66. D-Ribose-5-phosphate ketol-isomerase Pentose phosphate pathway EC:5.3.1.6 (reversible) (r0249_REV)
   D-Ribulose 5-Phosphate → Alpha-D-Ribose 5-Phosphate  (endoplasmic_reticulum)
   Genes: Rpia

67. D-Ribose-5-phosphate ketol-isomerase Pentose phosphate pathway EC:5.3.1.6 (r0249)
   Alpha-D-Ribose 5-Phosphate → D-Ribulose 5-Phosphate  (endoplasmic_reticulum)
   Genes: Rpia

68. Glucose 6-Phosphate Dehydrogenase (G6PDH2c)
   3 D-Glucose 6-Phosphate + 3 NADP+ → 3 6-Phospho-D-Glucono-1,5-Lactone + 3 H+ + 3 NADPH  (cytoplasm)
   Genes: G6pdx

69. Glucose 6-phosphate dehydrogenase (reversible) (G6PDH2r_REV), EC 1.1.1.363, 1.1.1.49
   6-Phospho-D-Glucono-1,5-Lactone + H+ + NADPH → D-Glucose 6-Phosphate + NADP+  (cytoplasm)
   Genes: G6pdx

70. Glucose 6-phosphate dehydrogenase (G6PDH2r), EC 1.1.1.363, 1.1.1.49
   D-Glucose 6-Phosphate + NADP+ → 6-Phospho-D-Glucono-1,5-Lactone + H+ + NADPH  (cytoplasm)
   Genes: G6pdx

71. 6-phosphogluconolactonase (PGL), EC 3.1.1.31
   6-Phospho-D-Glucono-1,5-Lactone + H2O → 6-Phospho-D-Gluconate + H+  (cytoplasm)
   Genes: Pgls

72. Phosphogluconate dehydrogenase (GND), EC 1.1.1.351, 1.1.1.44
   6-Phospho-D-Gluconate + NADP+ → CO2 + NADPH + D-Ribulose 5-Phosphate  (cytoplasm)
   Genes: Pgd

73. Phosphogluconate Dehydrogenase (GNDc)
   3 6-Phospho-D-Gluconate + 3 NADP+ → 3 CO2 + 3 NADPH + 3 D-Ribulose 5-Phosphate  (cytoplasm)
   Genes: Pgd

74. Gluconokinase (reversible) (GNK_REV), EC 2.7.1.12
   6-Phospho-D-Gluconate + ADP + H+ → ATP + D-Gluconate  (cytoplasm)

75. Gluconokinase (GNK), EC 2.7.1.12
   ATP + D-Gluconate → 6-Phospho-D-Gluconate + ADP + H+  (cytoplasm)

76. 6-Phosphogluconolactonase (PGLc)
   3 6-Phospho-D-Glucono-1,5-Lactone + 3 H2O → 3 6-Phospho-D-Gluconate + 3 H+  (cytoplasm)
   Genes: Pgls

77. Hydrolysis of glycylphenylalanine (GLYPHEHYc), EC 3.4.11.2
   Glycyl-Phenylalanine + H2O → Glycine + L-Phenylalanine  (cytoplasm)

78. Hydrolysis of glycylphenylalanine (reversible) (GLYPHEHYc_REV), EC 3.4.11.2
   Glycine + L-Phenylalanine → Glycyl-Phenylalanine + H2O  (cytoplasm)

79. Gulonate dehydrogenase, endoplasmic reticulum (GULNDer), EC 1.1.1.19, 1.1.1.2
   D-Glucuronate + H+ + NADPH → L-Gulonate + NADP+  (endoplasmic_reticulum)

80. Gulonate dehydrogenase, endoplasmic reticulum (reversible) (GULNDer_REV), EC 1.1.1.19, 1.1.1.2
   L-Gulonate + NADP+ → D-Glucuronate + H+ + NADPH  (endoplasmic_reticulum)

81. Ribokinase (RBK), EC 2.7.1.15
   ATP + D-Ribose → ADP + H+ + Alpha-D-Ribose 5-Phosphate  (cytoplasm)
   Genes: Rbks

82. Ribitol:NAD+ 2-oxidoreductase Pentose and glucuronate interconversions EC:1.1.1.56 (r0796), EC 1.1.1.21
   H+ + NADH + D-Ribose → NAD+ + D-Ribitol  (cytoplasm)

83. Ribitol:NAD+ 2-oxidoreductase Pentose and glucuronate interconversions EC:1.1.1.56 (reversible) (r0796_REV), EC 1.1.1.21
   NAD+ + D-Ribitol → H+ + NADH + D-Ribose  (cytoplasm)

Genes: Akr1a1, Akr7a5, Akr1b1, Rbks, Dera, H6pd, G6pdx, Pgd, Pgls, Pgm2, Pgm1, Prps1l1, Prps1, Prps2, Rpe, Rpia, Taldo1, Tkt, Tktl2, Tktl1, Xylb, Akr1b8, Dcxr